Nitrogen metabolism in Actinobacillus pleuropneumoniae serovar 1 str 4074
Subsystem of AGORA2 Actinobacillus pleuropneumoniae serovar 1 str 4074, a genome-scale metabolic model of Actinobacillus pleuropneumoniae serovar 1 str 4074, version 2.01. It holds 3 reactions and 4 genes.

reaction | equation | compartment | EC | gene rule | PMID
HAMNOR: NADH:hydroxylamine oxidoreductase | H2O + NAD+ + Ammonium <-> 2 H+ + Hydroxylamine + NADH | cytosol | - | APPSER1_RS08260 or hcp | -
NIR: Cytochrome cd1 nitrite reductase (EC:1.7.2.1) | Ferricytochrome c + H2O + Nitric oxide <-> Ferrocytochrome C + 2 H+ + Nitrite | cytosol | 1.7.2.1 | 228399.5.5_43.peg | -
OAZUROX: Reduced azurin oxygen oxidoreductase | H2O + Nitric oxide + Oxidized azurin <-> 2 H+ + Nitrite + Reduced azurin | cytosol | - | APPSER1_RS00025 | -

Genes: APPSER1_RS08260, hcp, 228399.5.5_43.peg, APPSER1_RS00025